Phenylalanine metabolism in Citrobacter freundii GTC 09629
Subsystem of AGORA2 Citrobacter freundii GTC 09629, a genome-scale metabolic model of Citrobacter freundii GTC 09629, version 2.01. It holds 29 reactions and 45 genes.

reaction | equation | compartment | EC | gene rule | PMID
3-hydroxycinnamate hydroxylase | 3-hydroxycinnamic acid + H+ + NADH + O2 → 2,3-dihydroxicinnamic acid + H2O + NAD+ | cytosol | 1.14.13.- | H922_RS19735 | -
2,3-dihydroxycinnamate 1,2-dioxygenase | 2,3-dihydroxicinnamic acid + O2 → H+ + 2-hydroxy-6-ketononatrienedioate | cytosol | 1.13.11.16 | H922_RS19730 | -
2-hydroxy-6-ketononotrienedioate hydrolase | H2O + 2-hydroxy-6-ketononatrienedioate → Fumarate + H+ + 2-Oxopent-4-enoate | cytosol | 3.7.1.14 | H922_RS19725 or H922_RS09075 | -
2-oxopent-4-enoate hydratase | H2O + 2-Oxopent-4-enoate → 4-Hydroxy-2-oxopentanoate | cytosol | 4.2.1.80 | H922_RS19720 or WP_003021374.1 | -
4-hydroxy-2-oxopentanoate aldolase | 4-Hydroxy-2-oxopentanoate → Acetaldehyde + Pyruvate | cytosol | 4.1.3.39 | (H922_RS19710 or WP_003021379.1) or (WP_003021379.1 or H922_RS19710) | -
3-(3-hydroxy-phenyl)propionate hydroxylase | 3-(3-hydroxy-phenyl)propionate + H+ + NADH + O2 → 3-(2,3-Dihydroxyphenyl)propanoate + H2O + NAD+ | cytosol | 1.14.13.- | H922_RS19735 | -
2,3-dihydroxypheylpropionate 1,2-dioxygenase | 3-(2,3-Dihydroxyphenyl)propanoate + O2 → H+ + 2-Hydroxy-6-oxonona-2,4-diene-1,9-dioate | cytosol | 1.13.11.16 | H922_RS19730 | -
2-hydroxy-6-ketonona-2,4-dienedioic acid hydrolase | H2O + 2-Hydroxy-6-oxonona-2,4-diene-1,9-dioate → H+ + 2-Oxopent-4-enoate + Succinate | cytosol | 3.7.1.- | H922_RS19725 or H922_RS09075 | -
3-deoxy-D-arabino-heptulosonate 7-phosphate synthetase | D-Erythrose 4-phosphate + H2O + Phosphoenolpyruvate → 2-Dehydro-3-deoxy-D-arabino-heptonate 7-phosphate + phosphate | cytosol | 4.1.2.15 | (H922_RS17750 or H922_RS08455 or H922_RS07150) and unknown genes | -
3-dehydroquinate synthase | 2-Dehydro-3-deoxy-D-arabino-heptonate 7-phosphate → 3-Dehydroquinate + phosphate | cytosol | 4.2.3.4 | H922_RS17045 or WP_003023554.1 | -
3-dehydroquinate dehydratase, irreversible | 3-Dehydroquinate → 3-Dehydroshikimate + H2O | cytosol | 4.2.1.10 | H922_RS08470 | -
shikimate dehydrogenase | 3-Dehydroshikimate + H+ + NADPH ⇌ NADP+ + Shikimate | cytosol | 1.1.1.25 | H922_RS07250 or WP_003031633.1 or H922_RS06605 or WP_003031168.1 | -
shikimate kinase | ATP + Shikimate → ADP + H+ + Shikimate 5-phosphate | cytosol | 2.7.1.71 | 1297584.3.1349_1.peg or 1297584.3.840_3.peg | -
3-phosphoshikimate 1-carboxyvinyltransferase | Phosphoenolpyruvate + Shikimate 5-phosphate ⇌ 5-O-(1-Carboxyvinyl)-3-phosphoshikimate + phosphate | cytosol | 2.5.1.19 | 1297584.3.4230_6.peg | -
chorismate synthase | 5-O-(1-Carboxyvinyl)-3-phosphoshikimate → chorismate + phosphate | cytosol | 4.2.3.5 | 1297584.3.2488_9.peg | -
chorismate mutase | chorismate → Prephenate | cytosol | 5.4.99.5 | 1297584.3.3383_10_23.peg or 1297584.3.3384_10_13.peg | -
L-arogenate aminotransferase | L-Arogenate + 2-Oxoglutarate ⇌ L-glutamate + Prephenate | cytosol | - | WP_008321146.1 or H922_RS15095 | -
3,4-Dihydroxy-L-phenylalanine:2-oxoglutarate aminotransferase | 2 L-dopa + 2 2-Oxoglutarate ⇌ 2 3-(4-hydroxyphenyl)pyruvate + 2 L-glutamate + O2 | cytosol | - | WP_003035766.1 | -
Phenylalanine Transaminase | 2-Oxoglutarate + L-phenylalanine ⇌ L-glutamate + keto-phenylpyruvate | cytosol | 2.6.1.1, 2.6.1.42, 2.6.1.5, 2.6.1.57, 2.6.1.58, 2.6.1.9 | 1297584.3.2338_21.peg or 1297584.3.2940_20.peg or 1297584.3.329_21.peg or 1297584.3.3548_16.peg or 1297584.3.4249_21.peg or 1297584.3.4561_21.peg or 1297584.3.500_21.peg or 1297584.3.929_21.peg | -
L-arogenate:2-oxoglutarate aminotransferase | L-Arogenate + Oxaloacetate ⇌ L-aspartate + Prephenate | cytosol | 2.6.1.57 | 1297584.3.2338_21.peg or 1297584.3.2940_20.peg or 1297584.3.329_21.peg or 1297584.3.3548_16.peg or 1297584.3.4249_21.peg or 1297584.3.4561_21.peg or 1297584.3.500_21.peg or 1297584.3.929_21.peg | -
prephenate dehydratase | H+ + Prephenate → CO2 + H2O + keto-phenylpyruvate | cytosol | 4.2.1.51 | 1297584.3.3384_10_13.peg | -
Melilotate 3-monooxygenase | H+ + Melilotate + NADH + O2 → 3-(2,3-Dihydroxyphenyl)propanoate + H2O + NAD+ | cytosol | 1.14.13.4 | H922_RS19735 | -
Phenylacetate Coenzyme A Ligase | ATP + CoA + phenylacetate → AMP + phenylacetyl-CoA(4-) + Diphosphate | cytosol | 6.2.1.30 | H922_RS07700 | -
L-Phenylalanine Carboxy-Lyase | H+ + L-phenylalanine → CO2 + 2-phenylethanamine | cytosol | 4.1.1.28, 4.1.1.53 | WP_003028845.1 or H922_RS10725 | -
Phenylpropanoate Dioxygenase | H+ + NADH + O2 + Phenylpropanoate → cis-3-(3-carboxyethyl)-3,5-cyclohexadiene-1,2-diol + NAD+ | cytosol | 1.14.12.19 | H922_RS00875 or H922_RS00880 or (H922_RS00885 and H922_RS00895) | -
2,3-dihydroxyphenylpropionate dehydrogenase | cis-3-(3-carboxyethyl)-3,5-cyclohexadiene-1,2-diol + NAD+ → 3-(2,3-Dihydroxyphenyl)propanoate + H+ + NADH | cytosol | 1.3.1.87 | H922_RS00890 | -
L-Phenylalanine ammonia-lyase | L-phenylalanine ⇌ trans-Cinnamate + Ammonium | cytosol | - | WP_003023063.1 or H922_RS17635 | -
Cinnamate dioxygenase | trans-Cinnamate + H+ + NADH + O2 → cis-3-(3-carboxyethenyl)-3,5-cyclohexadiene-1,2-diol + NAD+ | cytosol | 1.14.12.19, 1.14.12.- | H922_RS00875 or H922_RS00880 | -
2,3-dihydroxycinnamate dehydrogenase | cis-3-(3-carboxyethenyl)-3,5-cyclohexadiene-1,2-diol + NAD+ → 2,3-dihydroxicinnamic acid + H+ + NADH | cytosol | 1.3.1.87 | H922_RS00890 | -

Genes: H922_RS19735, 1297584.3.3383_10_23.peg, 1297584.3.3384_10_13.peg, 1297584.3.2488_9.peg, H922_RS00875, H922_RS00880, H922_RS17750, H922_RS08455, H922_RS07150, H922_RS00890, H922_RS19730, WP_003035766.1, H922_RS17045, WP_003023554.1, H922_RS08470, H922_RS19725, H922_RS09075, H922_RS19710, WP_003021379.1, WP_008321146.1, H922_RS15095, 1297584.3.2338_21.peg, 1297584.3.2940_20.peg, 1297584.3.329_21.peg, 1297584.3.3548_16.peg, 1297584.3.4249_21.peg, 1297584.3.4561_21.peg, 1297584.3.500_21.peg, 1297584.3.929_21.peg, H922_RS19720, WP_003021374.1, H922_RS07700, WP_003028845.1, H922_RS10725, H922_RS00885, H922_RS00895, 1297584.3.4230_6.peg, WP_003023063.1, H922_RS17635, H922_RS07250, WP_003031633.1, H922_RS06605, WP_003031168.1, 1297584.3.1349_1.peg, 1297584.3.840_3.peg